One subsystem of 749551.3 (emmamglass/ProbioticsAndWomensHealth), a genome-scale metabolic model of Centipeda artemidis F0399: 21 reactions and 24 genes.
The model file names no subsystems; reactions are grouped by the subsystem or pathway that their identifiers have in BiGG, VMH, KEGG or MetaCyc, so a group may be only a fragment of its pathway.
The model names genes by KEGG entries, such as hmn:HM131_02830. These are probably homologs, not this organism's own genes.

1. R09800, EC 3.5.4.44
   Ectoine + H2O <=> (2S)-2-acetamido-4-aminobutanoate  (cytosol)
   Genes: hmn:HM131_02830 or hadh:FRZ61_08310

2. Rxn0-5234.M.Chlamyexp.L-Allo-Threonine, EC 4.1.2.48, 4.1.2.49, 4.1.2.5
   L-Allothreonine <=> Glycine + Acetaldehyde  (cytosol)
   Genes: selt:BCS37_00125

3. 5,10-Methylenetetrahydrofolate:glycine hydroxymethyltransferase, EC 2.1.2.1
   L-Serine + Tetrahydrofolate <=> Glycine + 5-10-Methylenetetrahydrofolate + H2O  (cytosol)
   Genes: sele:ADJ74_07415 or selt:BCS37_00420

4. Threonine Aldolase, EC 4.1.2.5
   L-Threonine <=> Glycine + Acetaldehyde  (cytosol)
   Genes: selt:BCS37_00125

5. Glycine Transaminase, EC 2.6.1.4, 2.6.1.44
   L-Glutamate + Glyoxalate <=> 2-Oxoglutarate + Glycine  (cytosol)
   Genes: selt:BCS37_03345

6. 3Php Transaminase, EC 2.6.1.52
   phosphoserine + 2-Oxoglutarate <=> 3-Phosphonooxypyruvate + L-Glutamate  (cytosol)
   Genes: selt:BCS37_10595

7. Phosphoglycerate Dehydrogenase, EC 1.1.1.95
   NAD + 3-Phosphoglycerate <=> NADH + H+ + 3-Phosphonooxypyruvate  (cytosol)
   Genes: selo:AXE86_09050 or selt:BCS37_02650 or selo:AXE86_09075

8. D-Glycerate Dehydrogenase, EC 1.1.1.79, 1.1.1.81
   Glycerate + NADP <=> Hydroxypyruvate + NADPH + H+  (cytosol)
   Genes: actn:L083_2737

9. D-Glycerate Dehydrogenase, EC 1.1.1.26, 1.1.1.29, 1.1.1.81
   NAD + Glycerate <=> NADH + H+ + Hydroxypyruvate  (cytosol)
   Genes: actn:L083_2737 or selo:AXE86_06400

10. D-Serine Ammonia-Lyase, EC 4.3.1.18
   D-Serine => NH3 + Pyruvate  (cytosol)
   Genes: sele:ADJ74_04340

11. ATP:L-homoserine O-phosphotransferase, EC 2.7.1.39
   ATP + L-Homoserine => ADP + H+ + O-Phospho-L-homoserine  (cytosol)
   Genes: selo:AXE86_11500

12. O-Phospho-L-homoserine phospho-lyase (adding water), EC 4.2.3.1, 4.2.99.2
   O-Phospho-L-homoserine + H2O => Phosphate + L-Threonine  (cytosol)
   Genes: sele:ADJ74_06795

13. L-serine dehydratase, EC 4.3.1.19
   L-Threonine => NH3 + 2-Oxobutyrate  (cytosol)
   Genes: selt:BCS37_04695

14. Homoserine Dehydrogenase, EC 1.1.1.3
   NAD + L-Homoserine <=> NADH + H+ + L-Aspartate4-semialdehyde  (cytosol)
   Genes: sele:ADJ74_10115

15. Aspartate-Semialdehyde Dehydrogenase, EC 1.2.1.11
   4-Phospho-L-aspartate + NADPH + H+ <=> L-Aspartate4-semialdehyde + NADP + Phosphate  (cytosol)
   Genes: kci:CKCE_0405 or selo:AXE86_02795

16. Homoserine Dehydrogenase, EC 1.1.1.3
   NADP + L-Homoserine <=> NADPH + H+ + L-Aspartate4-semialdehyde  (cytosol)
   Genes: sele:ADJ74_10115

17. Aspartate Kinase, EC 2.7.2.4
   ATP + L-Aspartate <=> ADP + 4-Phospho-L-aspartate  (cytosol)
   Genes: selt:BCS37_05160

18. L-O-Phosphoserine phosphohydrolase, EC 3.1.3.3
   H2O + phosphoserine => Phosphate + L-Serine  (cytosol)
   Genes: fpl:Ferp_0598

19. Cdp-Diacylglycerol:L-Serine 3-Phosphatidyltransferase, EC 2.7.8.8
   CDP-diacylglycerol + L-Serine <=> CMP + H+ + ps_BS  (cytosol)
   Genes: selt:BCS37_04300

20. L-Serine Ammonia-Lyase, EC 4.2.1.13, 4.3.1.17, 4.3.1.19
   L-Serine => NH3 + Pyruvate  (cytosol)
   Genes: selt:BCS37_04695

21. Tryptophan Synthase, EC 4.2.1.20
   L-Serine + Indoleglycerol phosphate <=> H2O + L-Tryptophan + Glyceraldehyde3-phosphate  (cytosol)
   Genes: selt:BCS37_04580 or selt:BCS37_04575

Genes: sele:ADJ74_07415, selt:BCS37_00420, kci:CKCE_0405, selo:AXE86_02795, selt:BCS37_10595, selt:BCS37_04300, hmn:HM131_02830, hadh:FRZ61_08310, sele:ADJ74_06795, selt:BCS37_00125, actn:L083_2737, selo:AXE86_06400, selo:AXE86_09050, selt:BCS37_02650, selo:AXE86_09075, selt:BCS37_04695, sele:ADJ74_04340, selo:AXE86_11500, sele:ADJ74_10115, selt:BCS37_04580, selt:BCS37_04575, selt:BCS37_05160, selt:BCS37_03345, fpl:Ferp_0598

Subsystem: Glycine, serine and threonine metabolism